A KEGG organism pathway
Organism: Massilia sp. YMA4 (Prokaryotes > Bacteria > Betaproteobacteria > Massilia)
Derived from the reference map by orthology, which does not show that the pathway is active here.

Reactions
  2,5-Dichloro-carboxymethylenebut-2-en-4-olide => 2,5-Dichloro-4-oxohex-2-enedioate. 2,5-Dichloro-carboxymethylenebut-2-en-4-olide + H2O <=> 2,5-Dichloro-4-oxohex-2-enedioate (R06835, EC 3.1.1.45). Catalysed by carboxymethylenebutenolidase: DPH57_15375.
  Chloroacetic acid => Glycolate. Chloroacetic acid + H2O <=> Glycolate + Hydrochloric acid (R05287, EC 3.8.1.2). Catalysed by 2-haloacid dehalogenase: DPH57_05795.
  cis-2-Chloro-4-carboxymethylenebut-2-en-1,4-olide => 2-Chloromaleylacetate. cis-2-Chloro-4-carboxymethylenebut-2-en-1,4-olide + H2O <=> 2-Chloromaleylacetate (R05511, EC 3.1.1.45). Catalysed by carboxymethylenebutenolidase: DPH57_15375.
  trans-4-Carboxymethylenebut-2-en-4-olide => 2-Maleylacetate. trans-4-Carboxymethylenebut-2-en-4-olide + H2O <=> 2-Maleylacetate (R06838, EC 3.1.1.45). Catalysed by carboxymethylenebutenolidase: DPH57_15375.
  cis-4-Carboxymethylenebut-2-en-4-olide => 2-Maleylacetate. cis-4-Carboxymethylenebut-2-en-4-olide + H2O <=> 2-Maleylacetate (R03893, EC 3.1.1.45). Catalysed by carboxymethylenebutenolidase: DPH57_15375.
  Protoanemonin => cis-Acetylacrylate. Protoanemonin + H2O <=> cis-Acetylacrylate (R05510, EC 3.1.1.45). Catalysed by carboxymethylenebutenolidase: DPH57_15375.
  2,3,5-Trichlorodienelactone => 2,3,5-Trichloromaleylacetate. 2,3,5-Trichlorodienelactone + H2O <=> 2,3,5-Trichloromaleylacetate (R09136, EC 3.1.1.45). Catalysed by carboxymethylenebutenolidase: DPH57_15375.

This pathway is Chlorocyclohexane and chlorobenzene degradation - Massilia sp. YMA4.
KEGG pathway masy00361
Class: Metabolism > Xenobiotics biodegradation and metabolism
